# Fatty acid metabolism - Polaribacter cellanae
KEGG pathway pcea01212
Organism: Polaribacter cellanae (Prokaryotes > Bacteria > Bacteroidota > Polaribacter)
Projected from a reference pathway through KEGG orthologs, so not all of it need apply to this organism.
Only part of this genome's gene assignments is listed here.
Class: Pathway map

Fatty acid biosynthesis, elongation (module M00083, complete in this genome)
Step 1: Acetyl-[acyl-carrier protein] + Malonyl-[acyl-carrier protein] => Acetoacetyl-[acp]. Acetyl-[acyl-carrier protein] + Malonyl-[acyl-carrier protein] <=> Acetoacetyl-[acp] + CO2 + Acyl-carrier protein (R04355, EC 2.3.1.179, 2.3.1.41). Catalysed by 3-oxoacyl-[acyl-carrier-protein] synthase I: J3359_11200; 3-oxoacyl-[acyl-carrier-protein] synthase II: fabF (J3359_12050).
Step 2: Acetoacetyl-[acp] => (3R)-3-Hydroxybutanoyl-[acyl-carrier protein]. (3R)-3-Hydroxybutanoyl-[acyl-carrier protein] + NADP+ <=> Acetoacetyl-[acp] + NADPH + H+ (R04533, EC 1.1.1.100). Catalysed by 3-oxoacyl-[acyl-carrier protein] reductase: fabG (J3359_02935), J3359_06205, J3359_17575.
Step 3: (3R)-3-Hydroxybutanoyl-[acyl-carrier protein] => But-2-enoyl-[acyl-carrier protein]. (3R)-3-Hydroxybutanoyl-[acyl-carrier protein] <=> But-2-enoyl-[acyl-carrier protein] + H2O (R04428, EC 4.2.1.59). Catalysed by 3-hydroxyacyl-[acyl-carrier-protein] dehydratase: J3359_11195, J3359_13340; UDP-3-O-[3-hydroxymyristoyl] N-acetylglucosamine deacetylase / 3-hydroxyacyl-[acyl-carrier-protein] dehydratase: J3359_02970.
Step 4: But-2-enoyl-[acyl-carrier protein] => Butyryl-[acp]. Butyryl-[acp] + NAD+ <=> But-2-enoyl-[acyl-carrier protein] + NADH + H+ (R04429, EC 1.3.1.9). Catalysed by enoyl-[acyl-carrier protein] reductase I: J3359_16815; enoyl-[acyl-carrier protein] reductase / trans-2-enoyl-CoA reductase (NAD+): J3359_00105; enoyl-[acyl-carrier protein] reductase II: J3359_04165. Alternatively: Butyryl-[acp] + NADP+ <=> But-2-enoyl-[acyl-carrier protein] + NADPH + H+ (R04430, EC 1.3.1.10). Catalysed by enoyl-[acyl-carrier protein] reductase I: J3359_16815.
Step 5: Butyryl-[acp] + Malonyl-[acyl-carrier protein] => 3-Oxohexanoyl-[acp]. Butyryl-[acp] + Malonyl-[acyl-carrier protein] <=> 3-Oxohexanoyl-[acp] + CO2 + Acyl-carrier protein (R04952, EC 2.3.1.179, 2.3.1.41). Catalysed by 3-oxoacyl-[acyl-carrier-protein] synthase I: J3359_11200; 3-oxoacyl-[acyl-carrier-protein] synthase II: fabF.
Step 6: 3-Oxohexanoyl-[acp] => (3R)-3-Hydroxyhexanoyl-[acyl-carrier protein]. (3R)-3-Hydroxyhexanoyl-[acyl-carrier protein] + NADP+ <=> 3-Oxohexanoyl-[acp] + NADPH + H+ (R04953, EC 1.1.1.100). Catalysed by 3-oxoacyl-[acyl-carrier protein] reductase: fabG, J3359_06205, J3359_17575.
Step 7: (3R)-3-Hydroxyhexanoyl-[acyl-carrier protein] => trans-Hex-2-enoyl-[acp]. (3R)-3-Hydroxyhexanoyl-[acyl-carrier protein] <=> trans-Hex-2-enoyl-[acp] + H2O (R04954, EC 4.2.1.59). Catalysed by 3-hydroxyacyl-[acyl-carrier-protein] dehydratase: J3359_11195, J3359_13340; UDP-3-O-[3-hydroxymyristoyl] N-acetylglucosamine deacetylase / 3-hydroxyacyl-[acyl-carrier-protein] dehydratase: J3359_02970.
Step 8: trans-Hex-2-enoyl-[acp] => Hexanoyl-[acp]. Hexanoyl-[acp] + NAD+ <=> trans-Hex-2-enoyl-[acp] + NADH + H+ (R04955, EC 1.3.1.9). Catalysed by enoyl-[acyl-carrier protein] reductase I: J3359_16815; enoyl-[acyl-carrier protein] reductase / trans-2-enoyl-CoA reductase (NAD+): J3359_00105; enoyl-[acyl-carrier protein] reductase II: J3359_04165. Alternatively: Hexanoyl-[acp] + NADP+ <=> trans-Hex-2-enoyl-[acp] + NADPH + H+ (R04956, EC 1.3.1.10). Catalysed by enoyl-[acyl-carrier protein] reductase I: J3359_16815.
Step 9: Hexanoyl-[acp] + Malonyl-[acyl-carrier protein] => 3-Oxooctanoyl-[acp]. Hexanoyl-[acp] + Malonyl-[acyl-carrier protein] <=> 3-Oxooctanoyl-[acp] + CO2 + Acyl-carrier protein (R04957, EC 2.3.1.179, 2.3.1.41). Catalysed by 3-oxoacyl-[acyl-carrier-protein] synthase I: J3359_11200; 3-oxoacyl-[acyl-carrier-protein] synthase II: fabF.
Step 10: 3-Oxooctanoyl-[acp] => (3R)-3-Hydroxyoctanoyl-[acyl-carrier protein]. (3R)-3-Hydroxyoctanoyl-[acyl-carrier protein] + NADP+ <=> 3-Oxooctanoyl-[acp] + NADPH + H+ (R04536, EC 1.1.1.100). Catalysed by 3-oxoacyl-[acyl-carrier protein] reductase: fabG, J3359_06205, J3359_17575.
Step 11: (3R)-3-Hydroxyoctanoyl-[acyl-carrier protein] => trans-Oct-2-enoyl-[acp]. (3R)-3-Hydroxyoctanoyl-[acyl-carrier protein] <=> trans-Oct-2-enoyl-[acp] + H2O (R04537, EC 4.2.1.59). Catalysed by 3-hydroxyacyl-[acyl-carrier-protein] dehydratase: J3359_11195, J3359_13340; UDP-3-O-[3-hydroxymyristoyl] N-acetylglucosamine deacetylase / 3-hydroxyacyl-[acyl-carrier-protein] dehydratase: J3359_02970.
Step 12: trans-Oct-2-enoyl-[acp] => Octanoyl-[acp]. Octanoyl-[acp] + NAD+ <=> trans-Oct-2-enoyl-[acp] + NADH + H+ (R04958, EC 1.3.1.9). Catalysed by enoyl-[acyl-carrier protein] reductase I: J3359_16815; enoyl-[acyl-carrier protein] reductase / trans-2-enoyl-CoA reductase (NAD+): J3359_00105; enoyl-[acyl-carrier protein] reductase II: J3359_04165. Alternatively: Octanoyl-[acp] + NADP+ <=> trans-Oct-2-enoyl-[acp] + NADPH + H+ (R04959, EC 1.3.1.10). Catalysed by enoyl-[acyl-carrier protein] reductase I: J3359_16815.
Step 13: Octanoyl-[acp] + Malonyl-[acyl-carrier protein] => 3-Oxodecanoyl-[acp]. Octanoyl-[acp] + Malonyl-[acyl-carrier protein] <=> 3-Oxodecanoyl-[acp] + CO2 + Acyl-carrier protein (R04960, EC 2.3.1.179, 2.3.1.41). Catalysed by 3-oxoacyl-[acyl-carrier-protein] synthase I: J3359_11200; 3-oxoacyl-[acyl-carrier-protein] synthase II: fabF.
Step 14: 3-Oxodecanoyl-[acp] => (3R)-3-Hydroxydecanoyl-[acyl-carrier protein]. (3R)-3-Hydroxydecanoyl-[acyl-carrier protein] + NADP+ <=> 3-Oxodecanoyl-[acp] + NADPH (R04534, EC 1.1.1.100). Catalysed by 3-oxoacyl-[acyl-carrier protein] reductase: fabG, J3359_06205, J3359_17575.
Step 15: (3R)-3-Hydroxydecanoyl-[acyl-carrier protein] => trans-Dec-2-enoyl-[acp]. (3R)-3-Hydroxydecanoyl-[acyl-carrier protein] <=> trans-Dec-2-enoyl-[acp] + H2O (R04535, EC 4.2.1.59). Catalysed by 3-hydroxyacyl-[acyl-carrier-protein] dehydratase: J3359_11195, J3359_13340; UDP-3-O-[3-hydroxymyristoyl] N-acetylglucosamine deacetylase / 3-hydroxyacyl-[acyl-carrier-protein] dehydratase: J3359_02970.
Step 16: trans-Dec-2-enoyl-[acp] => Decanoyl-[acp]. Decanoyl-[acp] + NAD+ <=> trans-Dec-2-enoyl-[acp] + NADH + H+ (R04961, EC 1.3.1.9). Catalysed by enoyl-[acyl-carrier protein] reductase I: J3359_16815; enoyl-[acyl-carrier protein] reductase / trans-2-enoyl-CoA reductase (NAD+): J3359_00105; enoyl-[acyl-carrier protein] reductase II: J3359_04165. Alternatively: Decanoyl-[acp] + NADP+ <=> trans-Dec-2-enoyl-[acp] + NADPH + H+ (R04962, EC 1.3.1.10). Catalysed by enoyl-[acyl-carrier protein] reductase I: J3359_16815.
Step 17: Decanoyl-[acp] + Malonyl-[acyl-carrier protein] => 3-Oxododecanoyl-[acp]. Decanoyl-[acp] + Malonyl-[acyl-carrier protein] <=> 3-Oxododecanoyl-[acp] + CO2 + Acyl-carrier protein (R04963, EC 2.3.1.179, 2.3.1.41). Catalysed by 3-oxoacyl-[acyl-carrier-protein] synthase I: J3359_11200; 3-oxoacyl-[acyl-carrier-protein] synthase II: fabF.
Step 18: 3-Oxododecanoyl-[acp] => (3R)-3-Hydroxydodecanoyl-[acyl-carrier protein]. (3R)-3-Hydroxydodecanoyl-[acyl-carrier protein] + NADP+ <=> 3-Oxododecanoyl-[acp] + NADPH + H+ (R04964, EC 1.1.1.100). Catalysed by 3-oxoacyl-[acyl-carrier protein] reductase: fabG, J3359_06205, J3359_17575.
Step 19: (3R)-3-Hydroxydodecanoyl-[acyl-carrier protein] => trans-Dodec-2-enoyl-[acp]. (3R)-3-Hydroxydodecanoyl-[acyl-carrier protein] <=> trans-Dodec-2-enoyl-[acp] + H2O (R04965, EC 4.2.1.59). Catalysed by 3-hydroxyacyl-[acyl-carrier-protein] dehydratase: J3359_11195, J3359_13340; UDP-3-O-[3-hydroxymyristoyl] N-acetylglucosamine deacetylase / 3-hydroxyacyl-[acyl-carrier-protein] dehydratase: J3359_02970.
Step 20: trans-Dodec-2-enoyl-[acp] => Dodecanoyl-[acyl-carrier protein]. Dodecanoyl-[acyl-carrier protein] + NAD+ <=> trans-Dodec-2-enoyl-[acp] + NADH + H+ (R04724, EC 1.3.1.9). Catalysed by enoyl-[acyl-carrier protein] reductase I: J3359_16815; enoyl-[acyl-carrier protein] reductase / trans-2-enoyl-CoA reductase (NAD+): J3359_00105; enoyl-[acyl-carrier protein] reductase II: J3359_04165. Alternatively: Dodecanoyl-[acyl-carrier protein] + NADP+ <=> trans-Dodec-2-enoyl-[acp] + NADPH + H+ (R04725, EC 1.3.1.10). Catalysed by enoyl-[acyl-carrier protein] reductase I: J3359_16815.
Step 21: Dodecanoyl-[acyl-carrier protein] + Malonyl-[acyl-carrier protein] => 3-Oxotetradecanoyl-[acp]. Dodecanoyl-[acyl-carrier protein] + Malonyl-[acyl-carrier protein] <=> 3-Oxotetradecanoyl-[acp] + CO2 + Acyl-carrier protein (R04726, EC 2.3.1.179, 2.3.1.41). Catalysed by 3-oxoacyl-[acyl-carrier-protein] synthase I: J3359_11200; 3-oxoacyl-[acyl-carrier-protein] synthase II: fabF.
Step 22: 3-Oxotetradecanoyl-[acp] => (3R)-3-Hydroxytetradecanoyl-[acyl-carrier protein]. (3R)-3-Hydroxytetradecanoyl-[acyl-carrier protein] + NADP+ <=> 3-Oxotetradecanoyl-[acp] + NADPH + H+ (R04566, EC 1.1.1.100). Catalysed by 3-oxoacyl-[acyl-carrier protein] reductase: fabG, J3359_06205, J3359_17575.
Step 23: (3R)-3-Hydroxytetradecanoyl-[acyl-carrier protein] => trans-Tetradec-2-enoyl-[acp]. (3R)-3-Hydroxytetradecanoyl-[acyl-carrier protein] <=> trans-Tetradec-2-enoyl-[acp] + H2O (R04568, EC 4.2.1.59). Catalysed by 3-hydroxyacyl-[acyl-carrier-protein] dehydratase: J3359_11195, J3359_13340; UDP-3-O-[3-hydroxymyristoyl] N-acetylglucosamine deacetylase / 3-hydroxyacyl-[acyl-carrier-protein] dehydratase: J3359_02970.
Step 24: trans-Tetradec-2-enoyl-[acp] => Tetradecanoyl-[acp]. Tetradecanoyl-[acp] + NAD+ <=> trans-Tetradec-2-enoyl-[acp] + NADH + H+ (R04966, EC 1.3.1.9). Catalysed by enoyl-[acyl-carrier protein] reductase I: J3359_16815; enoyl-[acyl-carrier protein] reductase / trans-2-enoyl-CoA reductase (NAD+): J3359_00105; enoyl-[acyl-carrier protein] reductase II: J3359_04165. Alternatively: Tetradecanoyl-[acp] + NADP+ <=> trans-Tetradec-2-enoyl-[acp] + NADPH + H+ (R04967, EC 1.3.1.10). Catalysed by enoyl-[acyl-carrier protein] reductase I: J3359_16815.
Step 25: Tetradecanoyl-[acp] + Malonyl-[acyl-carrier protein] => 3-Oxohexadecanoyl-[acp]. Tetradecanoyl-[acp] + Malonyl-[acyl-carrier protein] <=> 3-Oxohexadecanoyl-[acp] + CO2 + Acyl-carrier protein (R04968, EC 2.3.1.179, 2.3.1.41). Catalysed by 3-oxoacyl-[acyl-carrier-protein] synthase I: J3359_11200; 3-oxoacyl-[acyl-carrier-protein] synthase II: fabF.
Step 26: 3-Oxohexadecanoyl-[acp] => (3R)-3-Hydroxypalmitoyl-[acyl-carrier protein]. (3R)-3-Hydroxypalmitoyl-[acyl-carrier protein] + NADP+ <=> 3-Oxohexadecanoyl-[acp] + NADPH + H+ (R04543, EC 1.1.1.100). Catalysed by 3-oxoacyl-[acyl-carrier protein] reductase: fabG, J3359_06205, J3359_17575.
Step 27: (3R)-3-Hydroxypalmitoyl-[acyl-carrier protein] => trans-Hexadec-2-enoyl-[acp]. (3R)-3-Hydroxypalmitoyl-[acyl-carrier protein] <=> trans-Hexadec-2-enoyl-[acp] + H2O (R04544, EC 4.2.1.59). Catalysed by 3-hydroxyacyl-[acyl-carrier-protein] dehydratase: J3359_11195, J3359_13340; UDP-3-O-[3-hydroxymyristoyl] N-acetylglucosamine deacetylase / 3-hydroxyacyl-[acyl-carrier-protein] dehydratase: J3359_02970.
Step 28: trans-Hexadec-2-enoyl-[acp] => Hexadecanoyl-[acp]. Hexadecanoyl-[acp] + NAD+ <=> trans-Hexadec-2-enoyl-[acp] + NADH + H+ (R04969, EC 1.3.1.9). Catalysed by enoyl-[acyl-carrier protein] reductase I: J3359_16815; enoyl-[acyl-carrier protein] reductase / trans-2-enoyl-CoA reductase (NAD+): J3359_00105; enoyl-[acyl-carrier protein] reductase II: J3359_04165. Alternatively: Hexadecanoyl-[acp] + NADP+ <=> trans-Hexadec-2-enoyl-[acp] + NADPH + H+ (R04970, EC 1.3.1.10). Catalysed by enoyl-[acyl-carrier protein] reductase I: J3359_16815.

Fatty acid biosynthesis, initiation (module M00082, complete in this genome)
Step 1: Acetyl-CoA => Malonyl-CoA. ATP + Acetyl-CoA + HCO3- <=> ADP + Orthophosphate + Malonyl-CoA (R00742, EC 6.4.1.2). Catalysed by acetyl-CoA carboxylase, biotin carboxylase subunit: accC (J3359_13195); acetyl-CoA carboxylase carboxyl transferase subunit alpha: J3359_05310; acetyl-CoA carboxylase carboxyl transferase subunit beta: accD (J3359_13010); acetyl-CoA carboxylase biotin carboxyl carrier protein: accB (J3359_13200).
Step 2: Malonyl-CoA => Malonyl-[acyl-carrier protein]. Malonyl-CoA + Acyl-carrier protein <=> CoA + Malonyl-[acyl-carrier protein] (R01626, EC 2.3.1.39). Catalysed by [acyl-carrier-protein] S-malonyltransferase: fabD (J3359_15120).
Step 3: From the substrate of step 1: Acetyl-CoA => Acetyl-[acyl-carrier protein]. Reaction R01624.
Step 4: Acetyl-[acyl-carrier protein] + Malonyl-[acyl-carrier protein] => Acetoacetyl-[acp]. Reaction R04355 (J3359_11200, fabF), as in step 1 of module M00083.
- Alternative to steps 3-4: Acetyl-CoA + Malonyl-[acyl-carrier protein] => Acetoacetyl-[acp]. Acetyl-CoA + Malonyl-[acyl-carrier protein] <=> Acetoacetyl-[acp] + CoA + CO2 (R10707, EC 2.3.1.180). Catalysed by 3-oxoacyl-[acyl-carrier-protein] synthase III: J3359_13205, J3359_16075, J3359_17360.

Further reactions
- (S)-3-Hydroxyhexadecanoyl-CoA <=> 3-Oxopalmitoyl-CoA. (S)-3-Hydroxyhexadecanoyl-CoA + NAD+ <=> 3-Oxopalmitoyl-CoA + NADH + H+ (R04737, EC 1.1.1.35). Catalysed by 3-hydroxyacyl-CoA dehydrogenase: J3359_00195.
- 3-Oxopalmitoyl-CoA <=> Tetradecanoyl-CoA + Acetyl-CoA. Tetradecanoyl-CoA + Acetyl-CoA <=> CoA + 3-Oxopalmitoyl-CoA (R03991, EC 2.3.1.16). Catalysed by acetyl-CoA acyltransferase: J3359_00185.
- (S)-3-Hydroxytetradecanoyl-CoA <=> 3-Oxotetradecanoyl-CoA. (S)-3-Hydroxytetradecanoyl-CoA + NAD+ <=> 3-Oxotetradecanoyl-CoA + NADH (R04739, EC 1.1.1.35). Catalysed by 3-hydroxyacyl-CoA dehydrogenase: J3359_00195.
- 3-Oxotetradecanoyl-CoA <=> Lauroyl-CoA + Acetyl-CoA. Lauroyl-CoA + Acetyl-CoA <=> CoA + 3-Oxotetradecanoyl-CoA (R03858, EC 2.3.1.16). Catalysed by acetyl-CoA acyltransferase: J3359_00185.
- (S)-3-Hydroxydodecanoyl-CoA <=> 3-Oxododecanoyl-CoA. (S)-3-Hydroxydodecanoyl-CoA + NAD+ <=> 3-Oxododecanoyl-CoA + NADH + H+ (R04741, EC 1.1.1.35). Catalysed by 3-hydroxyacyl-CoA dehydrogenase: J3359_00195.
- 3-Oxododecanoyl-CoA <=> Decanoyl-CoA + Acetyl-CoA. Decanoyl-CoA + Acetyl-CoA <=> CoA + 3-Oxododecanoyl-CoA (R04742, EC 2.3.1.16). Catalysed by acetyl-CoA acyltransferase: J3359_00185.
- (S)-Hydroxydecanoyl-CoA <=> 3-Oxodecanoyl-CoA. (S)-Hydroxydecanoyl-CoA + NAD+ <=> 3-Oxodecanoyl-CoA + NADH + H+ (R04743, EC 1.1.1.35). Catalysed by 3-hydroxyacyl-CoA dehydrogenase: J3359_00195.
- 3-Oxodecanoyl-CoA <=> Octanoyl-CoA + Acetyl-CoA. Octanoyl-CoA + Acetyl-CoA <=> CoA + 3-Oxodecanoyl-CoA (R03778, EC 2.3.1.16). Catalysed by acetyl-CoA acyltransferase: J3359_00185.
- (S)-3-Hydroxyoctanoyl-CoA <=> 3-Oxooctanoyl-CoA. (S)-3-Hydroxyoctanoyl-CoA + NAD+ <=> 3-Oxooctanoyl-CoA + NADH + H+ (R04745, EC 1.1.1.35). Catalysed by 3-hydroxyacyl-CoA dehydrogenase: J3359_00195.
- 3-Oxooctanoyl-CoA <=> Hexanoyl-CoA + Acetyl-CoA. Hexanoyl-CoA + Acetyl-CoA <=> CoA + 3-Oxooctanoyl-CoA (R04747, EC 2.3.1.16). Catalysed by acetyl-CoA acyltransferase: J3359_00185.
- (S)-Hydroxyhexanoyl-CoA <=> 3-Oxohexanoyl-CoA. (S)-Hydroxyhexanoyl-CoA + NAD+ <=> 3-Oxohexanoyl-CoA + NADH + H+ (R04748, EC 1.1.1.35). Catalysed by 3-hydroxyacyl-CoA dehydrogenase: J3359_00195.
- 3-Oxohexanoyl-CoA <=> Butanoyl-CoA + Acetyl-CoA. Acetyl-CoA + Butanoyl-CoA <=> CoA + 3-Oxohexanoyl-CoA (R01177, EC 2.3.1.16, 2.3.1.9). Catalysed by acetyl-CoA C-acetyltransferase: J3359_00650; acetyl-CoA acyltransferase: J3359_00185.
- (S)-3-Hydroxybutanoyl-CoA <=> Acetoacetyl-CoA. (S)-3-Hydroxybutanoyl-CoA + NAD+ <=> Acetoacetyl-CoA + NADH + H+ (R01975, EC 1.1.1.35). Catalysed by 3-hydroxyacyl-CoA dehydrogenase: J3359_00195.
- Acetoacetyl-CoA <=> Acetyl-CoA. 2 Acetyl-CoA <=> CoA + Acetoacetyl-CoA (R00238, EC 2.3.1.16, 2.3.1.9). Catalysed by acetyl-CoA C-acetyltransferase: J3359_00650; acetyl-CoA acyltransferase: J3359_00185.
- Hexadecanoic acid => Palmitoyl-CoA. ATP + Hexadecanoic acid + CoA <=> AMP + Palmitoyl-CoA + Diphosphate (R01280, EC 6.2.1.3). Catalysed by long-chain-fatty-acid---CoA ligase: J3359_01555.
- Hexadecanoyl-[acp] => 3-Oxostearoyl-[acp]. Hexadecanoyl-[acp] + Malonyl-[acyl-carrier protein] <=> 3-Oxostearoyl-[acp] + Acyl-carrier protein + CO2 (R07762, EC 2.3.1.179, 2.3.1.41). Catalysed by 3-oxoacyl-[acyl-carrier-protein] synthase I: J3359_11200; 3-oxoacyl-[acyl-carrier-protein] synthase II: fabF.
- 3-Oxostearoyl-[acp] => (3R)-3-Hydroxyoctadecanoyl-[acyl-carrier protein]. 3-Oxostearoyl-[acp] + NADPH + H+ <=> (3R)-3-Hydroxyoctadecanoyl-[acyl-carrier protein] + NADP+ (R07763, EC 1.1.1.100). Catalysed by 3-oxoacyl-[acyl-carrier protein] reductase: fabG, J3359_06205, J3359_17575.
- (3R)-3-Hydroxyoctadecanoyl-[acyl-carrier protein] => (2E)-Octadecenoyl-[acp]. (3R)-3-Hydroxyoctadecanoyl-[acyl-carrier protein] <=> (2E)-Octadecenoyl-[acp] + H2O (R07764, EC 2.3.1.-, 4.2.1.-). Catalysed by 3-hydroxyacyl-[acyl-carrier-protein] dehydratase: J3359_11195, J3359_13340.
- (2E)-Octadecenoyl-[acp] => Octadecanoyl-[acyl-carrier protein]. (2E)-Octadecenoyl-[acp] + NADH + H+ <=> Octadecanoyl-[acyl-carrier protein] + NAD+ (R07765, EC 1.3.1.9). Catalysed by enoyl-[acyl-carrier protein] reductase I: J3359_16815; enoyl-[acyl-carrier protein] reductase II: J3359_04165.
- Links Octadecanoyl-[acyl-carrier protein] and Oleoyl-[acyl-carrier protein]. Octadecanoyl-[acyl-carrier protein] + 2 Reduced ferredoxin + Oxygen + 2 H+ <=> Oleoyl-[acyl-carrier protein] + 2 Oxidized ferredoxin + 2 H2O (R03370, EC 1.14.19.2). Catalysed by acyl-[acyl-carrier protein] desaturase: J3359_07890.

Modules complete in this genome
- beta-Oxidation, acyl-CoA synthesis (M00086)
- Fatty acid biosynthesis, initiation (M00082)
- Fatty acid biosynthesis, elongation (M00083)
